FNED7-bin-6 (celawson87/reverseEcology): Glycolysis / Gluconeogenesis
Organism: an organism or community that the file does not name
18 reactions and 24 genes.
The model file names no subsystems; reactions are grouped by the subsystem or pathway that their identifiers have in BiGG, VMH, KEGG or MetaCyc, so a group may be only a fragment of its pathway.

- Oxaloacetate + ITP <-> CO2 + Phosphoenolpyruvate + IDP in the cytosol. ITP oxaloacetate carboxy lyase adding ITP phosphoenolpyruvate forming (EC 4.1.1.32), encoded by FNED7-bin-6_CDS_2493.
- ATP + Pyruvate <-> ADP + Phosphoenolpyruvate + H+ in the cytosol. ATP pyruvate 2 O phosphotransferase (EC 2.7.1.40), encoded by FNED7-bin-6_CDS_1696.
- 2-Phospho-D-glycerate <-> H2O + Phosphoenolpyruvate in the cytosol. 2 phospho D glycerate hydro lyase phosphoenolpyruvate forming (EC 4.2.1.11), encoded by FNED7-bin-6_CDS_1545 or FNED7-bin-6_CDS_813.
- Oxaloacetate + GTP -> CO2 + GDP + Phosphoenolpyruvate in the cytosol. GTP oxaloacetate carboxy lyase adding GTPphosphoenolpyruvate forming (EC 4.1.1.32), encoded by FNED7-bin-6_CDS_2493.
- NAD + L-Lactate <-> NADH + Pyruvate + H+ in the cytosol. (S)-Lactate:NAD+ oxidoreductase (EC 1.1.1.27), encoded by (FNED7-bin-6_CDS_2188 or FNED7-bin-6_CDS_2189) or (FNED7-bin-6_CDS_2188 or FNED7-bin-6_CDS_2189).
- Pyruvate + TPP + H+ -> CO2 + 2-Hydroxyethyl-ThPP in the cytosol. pyruvate thiamin diphosphate acetaldehydetransferase decarboxylating (EC 1.2.4.1, 2.2.1.6, 4.1.1.1), encoded by (FNED7-bin-6_CDS_1383 and FNED7-bin-6_CDS_1384) or FNED7-bin-6_CDS_1296.
- Lipoamide + 2-Hydroxyethyl-ThPP <-> TPP + S-Acetyldihydrolipoamide in the cytosol. 2-(alpha-Hydroxyethyl)thiamine diphosphate:lipoamide (EC 1.2.4.1), encoded by FNED7-bin-6_CDS_1296.
- 2-Phospho-D-glycerate <-> 3-Phosphoglycerate in the cytosol. 2-Phospho-D-glycerate 2,3-phosphomutase (EC 5.4.2.1, 5.4.2.11, 5.4.2.12), encoded by FNED7-bin-6_CDS_1621.
- ATP + 3-Phosphoglycerate <-> ADP + 1,3-Bisphospho-D-glycerate in the cytosol. ATP:3-phospho-D-glycerate 1-phosphotransferase (EC 2.7.2.3), encoded by FNED7-bin-6_CDS_1677.
- NAD + Phosphate + Glyceraldehyde3-phosphate <-> NADH + H+ + 1,3-Bisphospho-D-glycerate in the cytosol. D-Glyceraldehyde-3-phosphate:NAD+ oxidoreductase(phosphorylating) (EC 1.2.1.12, 1.2.1.59), encoded by FNED7-bin-6_CDS_1678.
- H+ + 1,3-Bisphospho-D-glycerate <-> DPG in the cytosol. 3 phospho D glycerate 1 2 phosphomutase (EC 5.4.2.1, 5.4.2.4), encoded by FNED7-bin-6_CDS_1974 or FNED7-bin-6_CDS_1933.
- NADPH + H+ + 1,3-Bisphospho-D-glycerate -> NADP + Phosphate + Glyceraldehyde3-phosphate in the cytosol. D-Glyceraldehyde-3-phosphate:NADP+ oxidoreductase(phosphorylating) (EC 1.2.1.13, 1.2.1.59), encoded by FNED7-bin-6_CDS_2341.
- Glyceraldehyde3-phosphate <-> Glycerone-phosphate in the cytosol. D glyceraldehyde 3 phosphate aldose ketose isomerase (EC 5.3.1.1), encoded by FNED7-bin-6_CDS_1676.
- NAD + Ethanol <-> NADH + H+ + Acetaldehyde in the cytosol. Ethanol:NAD+ oxidoreductase (EC 1.1.1.1, 1.1.1.71), encoded by (FNED7-bin-6_CDS_1452 or FNED7-bin-6_CDS_2478) or (FNED7-bin-6_CDS_1452 or FNED7-bin-6_CDS_2478).
- H2O + NAD + Acetaldehyde -> NADH + Acetate + 2 H+ in the cytosol. Acetaldehyde:NAD+ oxidoreductase (EC 1.2.1.3, 1.2.1.5), encoded by FNED7-bin-6_CDS_1977 or FNED7-bin-6_CDS_1304 or FNED7-bin-6_CDS_2410 or FNED7-bin-6_CDS_1976.
- ATP + CoA + Acetate <-> PPi + AMP + Acetyl-CoA + H+ in the cytosol. Acetate:CoA ligase (AMP-forming) (EC 6.2.1.1), encoded by FNED7-bin-6_CDS_2366.
- D-glucose-6-phosphate <-> beta-D-Glucose 6-phosphate in the cytosol. alpha-D-Glucose 6-phosphate ketol-isomerase (EC 5.1.3.15, 5.3.1.9), encoded by FNED7-bin-6_CDS_1673.
- beta-D-Glucose 6-phosphate <-> D-fructose-6-phosphate in the cytosol. beta-D-Glucose 6-phosphate ketol-isomerase (EC 5.3.1.9), encoded by FNED7-bin-6_CDS_1673.